Cyanoamino acid metabolism - Cedecea neteri M006
KEGG pathway cem00460
Organism: Cedecea neteri M006 (Prokaryotes > Bacteria > Enterobacteria > Cedecea)
Derived from the reference map by orthology, which does not show that the pathway is active here.
Class: Metabolism > Metabolism of other amino acids

Reactions
  L-Aspartate => L-Asparagine. ATP + L-Aspartate + Ammonia <=> AMP + Diphosphate + L-Asparagine (R00483, EC 6.3.1.1). Catalysed by aspartate--ammonia ligase: LH23_05290.
  L-Asparagine => L-Aspartate. L-Asparagine + H2O <=> L-Aspartate + Ammonia (R00485, EC 3.5.1.1). Catalysed by L-asparaginase: ansA (LH23_14425); L-asparaginase / beta-aspartyl-peptidase: LH23_21065.
  3-Cyano-L-alanine => gamma-Glutamyl-beta-cyanoalanine. 3-Cyano-L-alanine + L-Glutamate <=> gamma-Glutamyl-beta-cyanoalanine + H2O (R03970, EC 2.3.2.2). Catalysed by gamma-glutamyltranspeptidase / glutathione hydrolase: ggt (LH23_04000).
  3-Aminopropiononitrile => gamma-Glutamyl-beta-aminopropiononitrile. 3-Aminopropiononitrile + L-Glutamate <=> gamma-Glutamyl-beta-aminopropiononitrile + H2O (R03971, EC 2.3.2.2). Catalysed by gamma-glutamyltranspeptidase / glutathione hydrolase: ggt.
  Dhurrin => (S)-4-Hydroxymandelonitrile. Dhurrin + H2O <=> (S)-4-Hydroxymandelonitrile + beta-D-Glucose (R10035, EC 3.2.1.21). Catalysed by beta-glucosidase: LH23_12085.
  Glycine <=> L-Serine. 5,10-Methylenetetrahydrofolate + Glycine + H2O <=> Tetrahydrofolate + L-Serine (R00945, EC 2.1.2.1). Catalysed by glycine hydroxymethyltransferase: LH23_23350.
  Prunasin => Mandelonitrile. Prunasin + H2O <=> Mandelonitrile + D-Glucose (R02558, EC 3.2.1.21). Catalysed by beta-glucosidase: LH23_12085.
  Amygdalin => Prunasin. Prunasin + D-Glucose <=> Amygdalin + H2O (R02985, EC 3.2.1.21). Catalysed by beta-glucosidase: LH23_12085.
  Lotaustralin => (2R)-2-Hydroxy-2-methylbutanenitrile. Lotaustralin + H2O <=> (2R)-2-Hydroxy-2-methylbutanenitrile + beta-D-Glucose (R10039, EC 3.2.1.21). Catalysed by beta-glucosidase: LH23_12085.
  Linamarin => Acetone cyanohydrin. Linamarin + H2O <=> Acetone cyanohydrin + beta-D-Glucose (R10040, EC 3.2.1.21). Catalysed by beta-glucosidase: LH23_12085.
